ML_bin_16_pep (JianfengLiu1/Biohydrogen_GEMs_iMeta): ATP-driven transport
Organism: an organism or community that the file does not name
11 reactions and 8 genes.
The model file names no subsystems; reactions are grouped by the subsystem or pathway that their identifiers have in BiGG, VMH, KEGG or MetaCyc, so a group may be only a fragment of its pathway.

1. L-arginine transport via ABC system (ARGabc), EC 3.6.3.21
   L-Arginine [extracellular space] + ATP [cytosol] + H2O [cytosol] -> ADP [cytosol] + L-Arginine [cytosol] + H+ [cytosol] + Phosphate [cytosol]
   Genes: ML_bin_16_GM000462 or ML_bin_16_GM000463

2. L-asparagine transport via ABC system (ASNabc)
   L-Asparagine [extracellular space] + ATP [cytosol] + H2O [cytosol] -> ADP [cytosol] + L-Asparagine [cytosol] + H+ [cytosol] + Phosphate [cytosol]
   Genes: ML_bin_16_GM000462 or ML_bin_16_GM000463

3. Glycine transport via ABC system (GLYabc)
   ATP [cytosol] + Glycine [extracellular space] + H2O [cytosol] -> ADP [cytosol] + Glycine [cytosol] + H+ [cytosol] + Phosphate [cytosol]
   Genes: ML_bin_16_GM000462 or ML_bin_16_GM000463

4. L-lysine transport via ABC system (LYSabc), EC 3.6.3.21
   ATP [cytosol] + H2O [cytosol] + L-Lysine [extracellular space] -> ADP [cytosol] + H+ [cytosol] + L-Lysine [cytosol] + Phosphate [cytosol]
   Genes: ML_bin_16_GM000462 or ML_bin_16_GM000463

5. NAabc
   ATP [cytosol] + H2O [cytosol] + Sodium [extracellular space] -> ADP [cytosol] + H+ [cytosol] + Sodium [cytosol] + Phosphate [cytosol]
   Genes: ML_bin_16_GM001423

6. NO3abc
   ATP [cytosol] + H2O [cytosol] + Nitrate [extracellular space] -> ADP [cytosol] + H+ [cytosol] + Nitrate [cytosol] + Phosphate [cytosol]
   Genes: ML_bin_16_GM001096

7. PHEabc
   ATP [cytosol] + H2O [cytosol] + L-Phenylalanine [extracellular space] -> ADP [cytosol] + H+ [cytosol] + L-Phenylalanine [cytosol] + Phosphate [cytosol]
   Genes: ML_bin_16_GM000462 or ML_bin_16_GM000463

8. L-serine transport via ABC system (SERabc)
   ATP [cytosol] + H2O [cytosol] + L-Serine [extracellular space] -> ADP [cytosol] + H+ [cytosol] + Phosphate [cytosol] + L-Serine [cytosol]
   Genes: ML_bin_16_GM000462 or ML_bin_16_GM000463

9. L-threonine transport via ABC system (THRabc)
   ATP [cytosol] + H2O [cytosol] + L-Threonine [extracellular space] -> ADP [cytosol] + H+ [cytosol] + Phosphate [cytosol] + L-Threonine [cytosol]
   Genes: ML_bin_16_GM000462 or ML_bin_16_GM000463 or (ML_bin_16_GM001444 and ML_bin_16_GM001447 and ML_bin_16_GM002154 and ML_bin_16_GM002156)

10. TRPabc
   ATP [cytosol] + H2O [cytosol] + L-Tryptophan [extracellular space] -> ADP [cytosol] + H+ [cytosol] + Phosphate [cytosol] + L-Tryptophan [cytosol]
   Genes: ML_bin_16_GM000462 or ML_bin_16_GM000463

11. TYRabc
   ATP [cytosol] + H2O [cytosol] + L-Tyrosine [extracellular space] -> ADP [cytosol] + H+ [cytosol] + Phosphate [cytosol] + L-Tyrosine [cytosol]
   Genes: ML_bin_16_GM000462 or ML_bin_16_GM000463